SRR9219862.asm1 (Gibbons-Lab/2021_microbiome_course_data): Amino Acid Metabolism
Organism: an organism or community that the file does not name
46 reactions and 22 genes.
The model file names no subsystems; reactions are grouped by the subsystem or pathway that their identifiers have in BiGG, VMH, KEGG or MetaCyc, so a group may be only a fragment of its pathway.

- 2 methylbutyraldehyde + H2O + NAD+ <=> 2 methyl butanoic acid + 2 H+ + NADH in the cytosol. 2 methylbutanal dehydrogenase acid forming, no gene assigned.
- (S)-2-Acetolactate + Thiamine diphosphate <=> Hydroxy ethyl Thiamin diphosphate + Pyruvate in the cytosol. Acetolactate synthase (EC 2.2.1.6), encoded by k141_89_4.
- O-Acetyl-L-serine + Reduced thioredoxin + Thiosulfate => Acetate + L-Cysteine + Sulfite + Oxidized thioredoxin + H+ in the cytosol. O3-Acetyl-L-serine acetate-lyase (adding hydrogen sulfide), encoded by k141_1080_155.
- 2-Oxoglutarate + L-Cysteine => L-Glutamate + Mercaptopyruvate in the cytosol. Aspartate transaminase, encoded by k141_1080_55.
- Ala L glu L + H2O <=> L-Alanine + L-Glutamate in the cytosol. Aminopeptidase, encoded by k141_1080_133.
- L-Alanine + H2O + NAD+ => H+ + NADH + Ammonium + Pyruvate in the cytosol. L-alanine dehydrogenase (EC 1.4.1.1), encoded by k141_625_9.
- Ala-Gln + H2O <=> L-Alanine + L-Glutamine in the cytosol. Aminopeptidase, encoded by k141_1080_133.
- Ala L asp L + H2O <=> L-Alanine + L-Aspartate in the cytosol. Aminopeptidase, encoded by k141_1080_133.
- H2O + H+ + Met L ala L C8H16N2O3S <=> L-Alanine + L-Methionine in the cytosol. Aminopeptidase, encoded by k141_1080_133.
- Ala-L-Thr-L + H2O <=> L-Alanine + L-Threonine in the cytosol. Aminopeptidase, encoded by k141_1080_133.
- L-alanylglycine + H2O <=> L-Alanine + Glycine in the cytosol. Aminopeptidase, encoded by k141_1080_133.
- Ala-Leu + H2O <=> L-Alanine + L-Leucine in the cytosol. Aminopeptidase, encoded by k141_1080_133.
- Ala-His + H2O <=> L-Alanine + L-Histidine in the cytosol. Aminopeptidase, encoded by k141_1080_133.
- Gly-Leu + H2O <=> Glycine + L-Leucine + H+ in the cytosol. Gly-Leu aminopeptidase, encoded by k141_1080_133.
- Gly asn L + H2O <=> L-Asparagine + Glycine in the cytosol. Aminopeptidase, encoded by k141_1080_133.
- Gly asp L + H2O <=> L-Aspartate + Glycine in the cytosol. Aminopeptidase, encoded by k141_1080_133.
- Gly-Gln + H2O <=> L-Glutamine + Glycine in the cytosol. Aminopeptidase, encoded by k141_1080_133.
- 2 ATP + L-Glutamine + H2O + Bicarbonate => 2 ADP + Carbamoyl phosphate + L-Glutamate + 2 H+ + Phosphate in the cytosol. Carbamoyl-phosphate synthase (glutamine-hydrolysing), encoded by k141_337_21 and k141_337_22.
- Carbamoyl phosphate + Ornithine <=> L-Citrulline + H+ + Phosphate in the cytosol. Ornithine carbamoyltransferase, encoded by k141_435_92.
- Gly glu L + H2O <=> L-Glutamate + Glycine in the cytosol. Aminopeptidase, encoded by k141_1080_133.
- Gly-Met + H2O <=> Glycine + L-Methionine in the cytosol. Aminopeptidase, encoded by k141_1080_133.
- Gly-Cys + H2O <=> L-Cysteine + Glycine + H+ in the cytosol. Gly-Cys aminopeptidase, encoded by k141_1080_133.
- Gly-Phe + H2O <=> Glycine + L-Phenylalanine + H+ in the cytosol. Gly-Phe aminopeptidase, encoded by k141_1080_133.
- Gly-Tyr + H2O <=> Glycine + L-Tyrosine + H+ in the cytosol. Gly-Try aminopeptidase, encoded by k141_1080_133.
- H2O + L-Threonine O-3-phosphate <=> Phosphate + L-Threonine in the cytosol. Phospho-threonine phosphatase, encoded by k141_505_2.
- O-Phospho-L-serine + L-Threonine => L-Serine + L-Threonine O-3-phosphate in the cytosol. Threonine phosphotransferase, encoded by k141_715_56.
- Gly pro L C7H12N2O3 + H2O => Glycine + H+ + L-Proline in the cytosol. Aminopeptidase, encoded by k141_1080_133.
- NADP+ + L-Proline => 1-Pyrroline-5-carboxylate + 2 H+ + NADPH in the cytosol. Proline oxidase (L-proline, NADP) (EC 1.5.1.2), encoded by k141_588_73.
- H2O + Proline-histidine-glutamine tripeptide => L-Glutamate + L-Histidine + L-Proline in the cytosol. Aminopeptidase, encoded by k141_1080_133.
- H2O + Lysine-glutamine-glycine tripeptide => L-Glutamate + Glycine + L-Lysine in the cytosol. Aminopeptidase, encoded by k141_1080_133.
- Glycine-glycine-glutamine tripeptide + H2O => L-Glutamine + 2 Glycine in the cytosol. Aminopeptidase, encoded by k141_1080_133.
- H2O + Serine-glutamine-glycine tripeptide => L-Glutamate + Glycine + L-Serine in the cytosol. Aminopeptidase, encoded by k141_1080_133.
- 4-Phospho-L-aspartate + NADPH + H+ <=> L-Aspartate 4-semialdehyde + NADP+ + Phosphate in the cytosol. Aspartate-semialdehyde dehydrogenase, encoded by k141_1080_84.
- O-Acetyl-L-serine + L-Homocysteine => Acetate + L-Cystathionine + H+ in the cytosol. Cystathionine gamma-lyase, encoded by k141_358_11.
- 2-Dehydro-3-deoxy-D-arabino-heptonate 7-phosphate => 3-Dehydroquinate + Phosphate in the cytosol. 3-dehydroquinate synthase, encoded by k141_715_46.
- Acetyl-CoA + 2-Oxoglutarate + H2O + 2 H+ => CoA + 2 Hydroxybutane 1 2 4 tricarboxylate C7H7O7 in the cytosol. Homocitrate synthase, encoded by k141_59_37.
- ATP + L-Homoserine => ADP + O-Phospho-L-homoserine + H+ in the cytosol. Homoserine kinase, encoded by k141_460_2.
- L-Histidinol + NAD+ => H+ + L-Histidinal + NADH in the cytosol. L-Histidinol NAD oxidoreductase, encoded by k141_974_8.
- H2O + L-Histidinal + NAD+ => 2 H+ + L-Histidine + NADH in the cytosol. L-Histidinal NAD oxidoreductase, encoded by k141_974_8.
- S-Adenosyl-L-homocysteine + H+ + 5 Methyltetrahydropteroyltri L glutamate C25H36N8O12 <=> S-Adenosyl-L-methionine + Tetrahydropteroyltri L glutamate C24H34N8O12 in the cytosol. 5-methyltetrahydropteroyltriglutamate methyltransferase, encoded by k141_89_60.
- H2O + 1-(5-Phosphoribosyl)-ATP => Diphosphate + 1-(5-Phosphoribosyl)-AMP + H+ in the cytosol. Phosphoribosyl-ATP pyrophosphatase, encoded by k141_974_2.
- Phosphoenolpyruvate + Shikimate 5-phosphate <=> 5-O-(1-Carboxyvinyl)-3-phosphoshikimate + Phosphate in the cytosol. 3-phosphoshikimate 1-carboxyvinyltransferase, encoded by k141_903_17.
- 2-Methylbutanoyl-CoA + Phosphate => 2 methylbutanoyl p + CoA in the cytosol. 2 oxobutanoyl coa phosphotransacetylation, encoded by k141_1080_62.
- 2 methylbutanoyl p + ADP => 2 methyl butanoic acid + ATP in the cytosol. 2 methylbutanoyl p acyl kinase, encoded by k141_1080_61.
- L-Glutamate 5-semialdehyde + H2O + NAD+ => L-Glutamate + 2 H+ + NADH in the cytosol. PUTA3 (EC 1.2.1.88, 1.5.1.12), encoded by k141_588_73.
- L-Homoserine + O-Phospho-L-serine => O-Phospho-L-homoserine + L-Serine in the cytosol. Phosphoserine:homoserine phosphotransferase, encoded by k141_715_56.

Genes: k141_1080_61, k141_89_4, k141_1080_155, k141_625_9, k141_1080_133, k141_1080_84, k141_1080_55, k141_337_21, k141_337_22, k141_358_11, k141_715_46, k141_59_37, k141_460_2, k141_974_8, k141_89_60, k141_435_92, k141_974_2, k141_588_73, k141_903_17, k141_1080_62, k141_505_2, k141_715_56